Path2Models BMID000000140320: Synthesis and degradation of ketone bodies
Organism: Listeria monocytogenes serotype 1/2a (strain 08-5578)
2 reactions and 2 genes.
The model assigns no subsystems; reactions are grouped by the KEGG pathway of their KEGG reaction, so a group may be only a fragment of its pathway. Arrows are two-way because the pipeline did not curate directions.

- H(+) + CoA + (3S)-3-hydroxy-3-methylglutaryl-CoA(5-) ⇌ acetoacetyl-CoA(4-) + H2O + acetyl-CoA(4-) in the intracellular. acetyl-CoA:acetoacetyl-CoA C-acetyltransferase (thioester-hydrolysing, carboxymethyl-forming) (EC 2.3.3.10, 4.1.3.5), encoded by LM5578_1556.
- CoA + acetoacetyl-CoA(4-) ⇌ 2 acetyl-CoA(4-) in the intracellular. Acetyl-CoA:acetyl-CoA C-acetyltransferase (EC 2.3.1.16, 2.3.1.9), encoded by LM5578_1555.